Pathway: Biosynthesis of nucleotide sugars - Magnetospirillum gryphiswaldense MSR-1
KEGG pathway mgry01250
Organism: Magnetospirillum gryphiswaldense MSR-1 (Prokaryotes > Bacteria > Alphaproteobacteria > Magnetospirillum)
Derived from the reference map by orthology, which does not show that the pathway is active here.
Class: Pathway map

## UDP-MurNAc biosynthesis, Fru-6P => UDP-MurNAc (module M00995, complete in this genome)
Step 1: D-Fructose 6-phosphate => D-Glucosamine 6-phosphate. L-Glutamine + D-Fructose 6-phosphate <=> L-Glutamate + D-Glucosamine 6-phosphate (R00768, EC 2.6.1.16). Catalysed by glutamine---fructose-6-phosphate transaminase (isomerizing): nodM (MSR1_21260).
Step 2: D-Glucosamine 6-phosphate => alpha-D-Glucosamine 1-phosphate. alpha-D-Glucosamine 1-phosphate <=> D-Glucosamine 6-phosphate (R02060, EC 5.4.2.10). Catalysed by phosphoglucosamine mutase: glmM (MSR1_07170).
Step 3: alpha-D-Glucosamine 1-phosphate => N-Acetyl-alpha-D-glucosamine 1-phosphate. Acetyl-CoA + alpha-D-Glucosamine 1-phosphate <=> CoA + N-Acetyl-alpha-D-glucosamine 1-phosphate (R05332, EC 2.3.1.157). Catalysed by bifunctional UDP-N-acetylglucosamine pyrophosphorylase / glucosamine-1-phosphate N-acetyltransferase: glmU (MSR1_21270).
Step 4: N-Acetyl-alpha-D-glucosamine 1-phosphate => UDP-N-acetyl-alpha-D-glucosamine. UTP + N-Acetyl-alpha-D-glucosamine 1-phosphate <=> Diphosphate + UDP-N-acetyl-alpha-D-glucosamine (R00416, EC 2.7.7.23). Catalysed by bifunctional UDP-N-acetylglucosamine pyrophosphorylase / glucosamine-1-phosphate N-acetyltransferase: glmU.
Step 5: UDP-N-acetyl-alpha-D-glucosamine => UDP-N-acetyl-3-(1-carboxyvinyl)-D-glucosamine. Phosphoenolpyruvate + UDP-N-acetyl-alpha-D-glucosamine <=> UDP-N-acetyl-3-(1-carboxyvinyl)-D-glucosamine + Orthophosphate (R00660, EC 2.5.1.7). Catalysed by UDP-N-acetylglucosamine 1-carboxyvinyltransferase: murA (MSR1_18780).
Step 6: UDP-N-acetyl-3-(1-carboxyvinyl)-D-glucosamine => UDP-N-acetylmuramate. UDP-N-acetylmuramate + NAD+ <=> UDP-N-acetyl-3-(1-carboxyvinyl)-D-glucosamine + NADH + H+ (R03191, EC 1.3.1.98). Catalysed by UDP-N-acetylmuramate dehydrogenase: murB (MSR1_38150). Alternatively: UDP-N-acetylmuramate + NADP+ <=> UDP-N-acetyl-3-(1-carboxyvinyl)-D-glucosamine + NADPH + H+ (R03192, EC 1.3.1.98). Catalysed by UDP-N-acetylmuramate dehydrogenase: murB.

## ADP-LDmanHep biosynthesis, sedoheptulose-7P => ADP-LDmanHep (module M00064, complete in this genome)
Step 1: Sedoheptulose 7-phosphate <=> D-glycero-beta-D-manno-Heptose 7-phosphate (R05645, EC 5.3.1.28). Catalysed by D-sedoheptulose 7-phosphate isomerase: gmhA (MSR1_31520), gmhA1 (MSR1_31780).
Step 2: D-glycero-beta-D-manno-Heptose 7-phosphate => D-glycero-beta-D-manno-Heptose 1,7-bisphosphate. ATP + D-glycero-beta-D-manno-Heptose 7-phosphate <=> ADP + D-glycero-beta-D-manno-Heptose 1,7-bisphosphate (R05646, EC 2.7.1.167). Catalysed by D-beta-D-heptose 7-phosphate kinase / D-beta-D-heptose 1-phosphate adenosyltransferase: hldE (MSR1_04710).
Step 3: D-glycero-beta-D-manno-Heptose 1,7-bisphosphate => D-glycero-beta-D-manno-Heptose 1-phosphate. D-glycero-beta-D-manno-Heptose 1,7-bisphosphate + H2O <=> D-glycero-beta-D-manno-Heptose 1-phosphate + Orthophosphate (R05647, EC 3.1.3.82). Catalysed by D-glycero-D-manno-heptose 1,7-bisphosphate phosphatase: MSR1_32550.
Step 4: D-glycero-beta-D-manno-Heptose 1-phosphate => ADP-D-glycero-beta-D-manno-heptose. ATP + D-glycero-beta-D-manno-Heptose 1-phosphate <=> Diphosphate + ADP-D-glycero-beta-D-manno-heptose (R05644, EC 2.7.7.70). Catalysed by D-beta-D-heptose 7-phosphate kinase / D-beta-D-heptose 1-phosphate adenosyltransferase: hldE.
Step 5: ADP-D-glycero-beta-D-manno-heptose <=> ADP-L-glycero-beta-D-manno-heptose (R05176, EC 5.1.3.20). Catalysed by ADP-L-glycero-D-manno-heptose 6-epimerase: hldD (MSR1_35390).

## UDP-Glc biosynthesis, Glc => UDP-Glc (module M00549, complete in this genome)
Step 1: alpha-D-Glucose => alpha-D-Glucose 6-phosphate. ATP + alpha-D-Glucose <=> ADP + alpha-D-Glucose 6-phosphate (R01786, EC 2.7.1.2). Catalysed by glucokinase: glk (MSR1_14080).
Step 2: alpha-D-Glucose 6-phosphate => D-Glucose 1-phosphate. D-Glucose 1-phosphate <=> alpha-D-Glucose 6-phosphate (R00959, EC 5.4.2.2). Catalysed by phosphoglucomutase: pgm (MSR1_26030).
Step 3: D-Glucose 1-phosphate => UDP-glucose. UTP + D-Glucose 1-phosphate <=> Diphosphate + UDP-glucose (R00289, EC 2.7.7.9). Catalysed by UTP--glucose-1-phosphate uridylyltransferase: gtaB_1 (MSR1_23300), gtaB_2 (MSR1_26870).

## GDP-Man biosynthesis, Fru-6P => GDP-Man (module M01000, complete in this genome)
Step 1: D-Fructose 6-phosphate <=> D-Mannose 6-phosphate. D-Mannose 6-phosphate <=> D-Fructose 6-phosphate (R00772, EC 5.3.1.8). Catalysed by mannose-1-phosphate guanylyltransferase / mannose-6-phosphate isomerase: algA (MSR1_31730).
Step 2: D-Mannose 6-phosphate <=> D-Mannose 1-phosphate (R01818, EC 5.4.2.8). Catalysed by phosphomannomutase: algC (MSR1_26680).
Step 3: D-Mannose 1-phosphate => GDP-mannose. GTP + D-Mannose 1-phosphate <=> Diphosphate + GDP-mannose (R00885, EC 2.7.7.13). Catalysed by mannose-1-phosphate guanylyltransferase / mannose-6-phosphate isomerase: algA.

## UDP-GlcA/GalA biosynthesis, UDP-Glc => UDP-GlcA => UDP-GalA (module M00999, complete in this genome)
Step 1: UDP-glucose => UDP-glucuronate. UDP-glucose + H2O + 2 NAD+ <=> UDP-glucuronate + 2 NADH + 2 H+ (R00286, EC 1.1.1.22). Catalysed by UDPglucose 6-dehydrogenase: tuaD (MSR1_26860), algD (MSR1_39100).
Step 2: UDP-glucuronate <=> UDP-D-galacturonate (R01385, EC 5.1.3.6). Catalysed by UDP-glucuronate 4-epimerase: MSR1_14850.

## CMP-KDO biosynthesis, ribulose-5P => CMP-KDO (module M00063, partly present)
Step 1: D-Ribulose 5-phosphate => D-Arabinose 5-phosphate. D-Arabinose 5-phosphate <=> D-Ribulose 5-phosphate (R01530, EC 5.3.1.13). Catalysed by arabinose-5-phosphate isomerase: kdsD (MSR1_38590).
Step 2: D-Arabinose 5-phosphate => 3-Deoxy-D-manno-octulosonate 8-phosphate. 3-Deoxy-D-manno-octulosonate 8-phosphate + Orthophosphate <=> Phosphoenolpyruvate + D-Arabinose 5-phosphate + H2O (R03254, EC 2.5.1.55). Catalysed by 2-dehydro-3-deoxyphosphooctonate aldolase (KDO 8-P synthase): kdsA (MSR1_12980).
Step 3: 3-Deoxy-D-manno-octulosonate 8-phosphate => 3-Deoxy-D-manno-octulosonate. Reaction R03350. No gene is listed for this step.
Step 4: 3-Deoxy-D-manno-octulosonate => CMP-3-deoxy-D-manno-octulosonate. CTP + 3-Deoxy-D-manno-octulosonate <=> Diphosphate + CMP-3-deoxy-D-manno-octulosonate (R03351, EC 2.7.7.38). Catalysed by 3-deoxy-manno-octulosonate cytidylyltransferase (CMP-KDO synthetase): kdsB_1 (MSR1_25410), kdsB_2 (MSR1_31330).

## UDP-MurNAc biosynthesis, anhMurNAc => UDP-MurNAc (module M00996, partly present)
Step 1: 1,6-Anhydro-N-acetyl-beta-muramate => N-Acetylmuramic acid 6-phosphate. ATP + 1,6-Anhydro-N-acetyl-beta-muramate + H2O <=> ADP + N-Acetylmuramic acid 6-phosphate (R12755, EC 2.7.1.170). Catalysed by anhydro-N-acetylmuramic acid kinase: anmK (MSR1_13680).
Step 2: N-Acetylmuramic acid 6-phosphate => N-Acetylmuramate. Reaction R11785. No gene is listed for this step.
Step 3: N-Acetylmuramate => N-Acetylmuramic acid alpha-1-phosphate. N-Acetylmuramate + ATP <=> N-Acetylmuramic acid alpha-1-phosphate + ADP (R11024, EC 2.7.1.221). Catalysed by N-acetylmuramate 1-kinase: MSR1_25340.
Step 4: N-Acetylmuramic acid alpha-1-phosphate => UDP-N-acetylmuramate. N-Acetylmuramic acid alpha-1-phosphate + UTP <=> UDP-N-acetylmuramate + Diphosphate (R11025, EC 2.7.7.99). Catalysed by N-acetyl-alpha-D-muramate 1-phosphate uridylyltransferase: hddC_2 (MSR1_25350).

## dTDP-L-Rha biosynthesis, Glc-1P => dTDP-L-Rha (module M00793, partly present)
Step 1: D-Glucose 1-phosphate => dTDP-glucose. dTTP + D-Glucose 1-phosphate <=> Diphosphate + dTDP-glucose (R02328, EC 2.7.7.24). Catalysed by glucose-1-phosphate thymidylyltransferase: rmlA1 (MSR1_39260).
Step 2: dTDP-glucose => dTDP-4-oxo-6-deoxy-D-glucose. dTDP-glucose <=> dTDP-4-oxo-6-deoxy-D-glucose + H2O (R06513, EC 4.2.1.46). Catalysed by dTDP-glucose 4,6-dehydratase: rffG (MSR1_04660).
Step 3: dTDP-4-oxo-6-deoxy-D-glucose => dTDP-4-dehydro-beta-L-rhamnose. Reaction R06514. No gene is listed for this step.
Step 4: dTDP-4-dehydro-beta-L-rhamnose => dTDP-L-rhamnose. Reaction R02777. No gene is listed for this step.

## GDP-DDmanHep biosynthesis, sedoheptulose-7P => GDP-DDmanHep (module M01028, partly present)
Step 1: Sedoheptulose 7-phosphate <=> D-glycero-alpha-D-manno-Heptose 7-phosphate (R09769, EC 5.3.1.28). Catalysed by D-sedoheptulose 7-phosphate isomerase: gmhA, gmhA1.
Step 2: D-glycero-alpha-D-manno-Heptose 7-phosphate => D-glycero-alpha-D-manno-Heptose 1,7-bisphosphate. Reaction R09770. No gene is listed for this step.
Step 3: D-glycero-alpha-D-manno-Heptose 1,7-bisphosphate => D-glycero-alpha-D-manno-Heptose 1-phosphate. D-glycero-alpha-D-manno-Heptose 1,7-bisphosphate + H2O <=> D-glycero-alpha-D-manno-Heptose 1-phosphate + Orthophosphate (R09771, EC 3.1.3.83). Catalysed by D-glycero-D-manno-heptose 1,7-bisphosphate phosphatase: MSR1_32550.
Step 4: D-glycero-alpha-D-manno-Heptose 1-phosphate => GDP-D-glycero-alpha-D-manno-heptose. Reaction R09772. No gene is listed for this step.

## UDP-GalNAcA biosynthesis, UDP-GlcNAc => UDP-GalNAcA (module M01036, partly present)
Step 1: UDP-N-acetyl-alpha-D-glucosamine => UDP-N-acetyl-2-amino-2-deoxy-D-glucuronate. UDP-N-acetyl-alpha-D-glucosamine + 2 NAD+ + H2O <=> UDP-N-acetyl-2-amino-2-deoxy-D-glucuronate + 2 NADH + 2 H+ (R00421, EC 1.1.1.136). Catalysed by UDP-N-acetyl-D-glucosamine/UDP-N-acetyl-D-galactosamine dehydrogenase: wbpA (MSR1_30870).
Step 2: UDP-N-acetyl-2-amino-2-deoxy-D-glucuronate <=> UDP-N-acetyl-D-galactosaminuronic acid. Reaction R08706. No gene is listed for this step.
Step 3: From the substrate of step 1: UDP-N-acetyl-alpha-D-glucosamine <=> UDP-N-acetyl-D-galactosamine. Reaction R00418. No gene is listed for this step.
Step 4: UDP-N-acetyl-D-galactosamine => UDP-N-acetyl-D-galactosaminuronic acid. UDP-N-acetyl-D-galactosamine + 2 NAD+ + H2O <=> UDP-N-acetyl-D-galactosaminuronic acid + 2 NADH + 2 H+ (R06894, EC 1.1.1.-). Catalysed by UDP-N-acetyl-D-glucosamine/UDP-N-acetyl-D-galactosamine dehydrogenase: wbpA.

## Further reactions
  UDP-N-acetyl-alpha-D-glucosamine => UDP-2-acetamido-2,6-dideoxy-beta-L-arabino-hexos-4-ulose. UDP-N-acetyl-alpha-D-glucosamine <=> UDP-2-acetamido-2,6-dideoxy-beta-L-arabino-hexos-4-ulose + H2O (R09697, EC 4.2.1.115). Catalysed by UDP-N-acetylglucosamine 4,6-dehydratase: pseB (MSR1_01430).
  CDP-4-dehydro-6-deoxy-D-glucose => CDP-4-dehydro-3,6-dideoxy-D-glucose. CDP-4-dehydro-3,6-dideoxy-D-glucose + NAD+ + H2O <=> CDP-4-dehydro-6-deoxy-D-glucose + NADH + H+ (R03391, EC 1.17.1.1). Catalysed by CDP-4-dehydro-6-deoxyglucose reductase, E3: dmpP (MSR1_32410).
  CDP-4-dehydro-6-deoxy-D-glucose => CDP-4-dehydro-3,6-dideoxy-D-glucose. CDP-4-dehydro-3,6-dideoxy-D-glucose + NADP+ + H2O <=> CDP-4-dehydro-6-deoxy-D-glucose + NADPH + H+ (R03392, EC 1.17.1.1). Catalysed by CDP-4-dehydro-6-deoxyglucose reductase, E3: dmpP.
  UDP-N-acetyl-2-amino-2-deoxy-D-glucuronate => UDP-2-acetamido-2-deoxy-alpha-D-ribo-hex-3-uluronate. UDP-N-acetyl-2-amino-2-deoxy-D-glucuronate + NAD+ <=> UDP-2-acetamido-2-deoxy-alpha-D-ribo-hex-3-uluronate + NADH + H+ (R10140, EC 1.1.1.335). Catalysed by UDP-N-acetyl-2-amino-2-deoxyglucuronate dehydrogenase: ycjS_1 (MSR1_31310).
  UDP-glucuronate => UDP-D-xylose. UDP-glucuronate <=> UDP-D-xylose + CO2 (R01384, EC 4.1.1.35). Catalysed by UDP-glucuronate decarboxylase: strE (MSR1_30940), MSR1_32580.
  N,N'-Diacetyllegionaminate => CMP-N,N'-diacetyllegionaminate. CTP + N,N'-Diacetyllegionaminate <=> CMP-N,N'-diacetyllegionaminate + Diphosphate (R10182, EC 2.7.7.82). Catalysed by CMP-N,N'-diacetyllegionaminic acid synthase: neuA (MSR1_31150).
  UDP-N-acetyl-alpha-D-glucosamine <=> UDP-N-acetyl-D-mannosamine (R00420, EC 5.1.3.14). Catalysed by UDP-N-acetylglucosamine 2-epimerase (non-hydrolysing): wecB (MSR1_06700), legG (MSR1_31120), wbpI (MSR1_31510).
  UDP-glucose <=> UDP-alpha-D-galactose (R00291, EC 5.1.3.2). Catalysed by UDP-glucose 4-epimerase: MSR1_39240.
  D-Glucose 1-phosphate => ADP-glucose. ATP + D-Glucose 1-phosphate <=> Diphosphate + ADP-glucose (R00948, EC 2.7.7.27). Catalysed by glucose-1-phosphate adenylyltransferase: glgC (MSR1_14100).
  GDP-mannose <=> GDP-L-galactose (R00889, EC 5.1.3.18). Catalysed by GDP-D-mannose 3', 5'-epimerase: chmD (MSR1_39200).
  GDP-mannose <=> GDP-L-gulose (R07672, EC 5.1.3.18). Catalysed by GDP-D-mannose 3', 5'-epimerase: chmD.
  alpha-D-Glucose 6-phosphate <=> D-Fructose 6-phosphate (R13199, EC 5.3.1.9). Catalysed by glucose-6-phosphate isomerase: pgi (MSR1_35110).
  N-Acetyl-D-glucosamine => N-Acetyl-alpha-D-glucosamine 1-phosphate. N-Acetyl-D-glucosamine + ATP <=> N-Acetyl-alpha-D-glucosamine 1-phosphate + ADP (R08968, EC 2.7.1.162, 2.7.1.-). Catalysed by N-acetylmuramate 1-kinase: MSR1_25340.
  D-Fructose => D-Fructose 6-phosphate. ATP + D-Fructose <=> ADP + D-Fructose 6-phosphate (R00760, EC 2.7.1.4). Catalysed by fructokinase: mak (MSR1_09860).

## Modules complete in this genome
  ADP-LDmanHep biosynthesis, sedoheptulose-7P => ADP-LDmanHep (M00064)
  UDP-Glc biosynthesis, Glc => UDP-Glc (M00549)
  UDP-GlcNAc biosynthesis, prokaryotes, Fru-6P => UDP-GlcNAc (M00909)
  UDP-MurNAc biosynthesis, Fru-6P => UDP-MurNAc (M00995)
  UDP-GlcA/GalA biosynthesis, UDP-Glc => UDP-GlcA => UDP-GalA (M00999)
  GDP-Man biosynthesis, Fru-6P => GDP-Man (M01000)
